Path2Models BMID000000142420: Biosynthesis of ansamycins
Organism: Synechococcus sp. PCC 7502
1 reaction and 1 gene.
The model assigns no subsystems; reactions are grouped by the KEGG pathway of their KEGG reaction, so a group may be only a fragment of its pathway. Arrows are two-way because the pipeline did not curate directions.

1. sedoheptulose-7-phosphate:D-glyceraldehyde-3-phosphate glycolaldehydetransferase, EC 2.2.1.-, 2.2.1.1
   sedoheptulose 7-phosphate(2-) + 1-deoxy-1-imino-D-erythrose 4-phosphate <-> 3-amino-3-deoxy-D-fructose 6-phosphate + D-ribose 5-phosphate  (intracellular)
   Genes: Syn7502_01195
   KEGG R06590